Carbon metabolism - Thiocystis violascens
KEGG pathway tvi01200
Organism: Thiocystis violascens (Prokaryotes > Bacteria > other Gammaproteobacteria > Thiocystis)
Projected from a reference pathway through KEGG orthologs, so not all of it need apply to this organism.
Class: Pathway map

[Reductive pentose phosphate cycle (Calvin cycle) (module M00165, complete in this genome)]
1. CO2 + D-Ribulose 1,5-bisphosphate => 3-Phospho-D-glycerate. D-Ribulose 1,5-bisphosphate + CO2 + H2O <=> 2 3-Phospho-D-glycerate (R00024, EC 4.1.1.39). Catalysed by ribulose-bisphosphate carboxylase large chain: Thivi_1570, Thivi_1992, Thivi_4238; ribulose-bisphosphate carboxylase small chain: Thivi_1571.
2. 3-Phospho-D-glycerate <=> 3-Phospho-D-glyceroyl phosphate. ATP + 3-Phospho-D-glycerate <=> ADP + 3-Phospho-D-glyceroyl phosphate (R01512, EC 2.7.2.3). Catalysed by phosphoglycerate kinase: Thivi_2344.
3. 3-Phospho-D-glyceroyl phosphate <=> D-Glyceraldehyde 3-phosphate. D-Glyceraldehyde 3-phosphate + Orthophosphate + NAD+ <=> 3-Phospho-D-glyceroyl phosphate + NADH + H+ (R01061, EC 1.2.1.12). Catalysed by glyceraldehyde 3-phosphate dehydrogenase (phosphorylating): Thivi_2347.
4. D-Glyceraldehyde 3-phosphate <=> Glycerone phosphate (R01015, EC 5.3.1.1). Catalysed by triosephosphate isomerase (TIM): Thivi_3909.
5. D-Glyceraldehyde 3-phosphate + Glycerone phosphate <=> D-Fructose 1,6-bisphosphate. D-Fructose 1,6-bisphosphate <=> Glycerone phosphate + D-Glyceraldehyde 3-phosphate (R01068, EC 4.1.2.13). Catalysed by fructose-bisphosphate aldolase, class II: Thivi_2341.
6. D-Fructose 1,6-bisphosphate => D-Fructose 6-phosphate. D-Fructose 1,6-bisphosphate + H2O <=> D-Fructose 6-phosphate + Orthophosphate (R00762, EC 3.1.3.11). Catalysed by fructose-1,6-bisphosphatase I: Thivi_4144.
7. D-Fructose 6-phosphate + D-Glyceraldehyde 3-phosphate <=> D-Erythrose 4-phosphate + D-Xylulose 5-phosphate (R01067, EC 2.2.1.1). Catalysed by transketolase: Thivi_2348, Thivi_3122, Thivi_3123.
8. D-Erythrose 4-phosphate + Glycerone phosphate => Sedoheptulose 1,7-bisphosphate. Sedoheptulose 1,7-bisphosphate <=> Glycerone phosphate + D-Erythrose 4-phosphate (R01829, EC 4.1.2.13). Catalysed by fructose-bisphosphate aldolase, class II: Thivi_2341.
9. From the product of step 7: D-Erythrose 4-phosphate + D-Fructose 6-phosphate <=> Sedoheptulose 7-phosphate + D-Glyceraldehyde 3-phosphate. Sedoheptulose 7-phosphate + D-Glyceraldehyde 3-phosphate <=> D-Erythrose 4-phosphate + D-Fructose 6-phosphate (R08575, EC 2.2.1.2). Catalysed by transaldolase: Thivi_2932.
10. From the product of step 8: Sedoheptulose 1,7-bisphosphate => Sedoheptulose 7-phosphate. Reaction R01845. No gene is listed for this step.
11. Sedoheptulose 7-phosphate + D-Glyceraldehyde 3-phosphate <=> D-Ribose 5-phosphate + D-Xylulose 5-phosphate (R01641, EC 2.2.1.1). Catalysed by transketolase: Thivi_2348, Thivi_3122, Thivi_3123.
12. D-Ribose 5-phosphate <=> D-Ribulose 5-phosphate (R01056, EC 5.3.1.6). Catalysed by ribose 5-phosphate isomerase A: Thivi_4240.
13. From the product of step 11: D-Xylulose 5-phosphate <=> D-Ribulose 5-phosphate. D-Ribulose 5-phosphate <=> D-Xylulose 5-phosphate (R01529, EC 5.1.3.1). Catalysed by ribulose-phosphate 3-epimerase: Thivi_3477.
14. D-Ribulose 5-phosphate => D-Ribulose 1,5-bisphosphate. ATP + D-Ribulose 5-phosphate <=> ADP + D-Ribulose 1,5-bisphosphate (R01523, EC 2.7.1.19). Catalysed by phosphoribulokinase: Thivi_1925.

[Pentose phosphate pathway (Pentose phosphate cycle) (module M00004, complete in this genome)]
1. beta-D-Glucose 6-phosphate => D-Glucono-1,5-lactone 6-phosphate. beta-D-Glucose 6-phosphate + NADP+ <=> D-Glucono-1,5-lactone 6-phosphate + NADPH + H+ (R02736, EC 1.1.1.363, 1.1.1.49). Catalysed by glucose-6-phosphate 1-dehydrogenase: Thivi_0103. Alternatively: beta-D-Glucose 6-phosphate + NAD+ <=> D-Glucono-1,5-lactone 6-phosphate + NADH + H+ (R10907, EC 1.1.1.363). Catalysed by glucose-6-phosphate 1-dehydrogenase: Thivi_0103.
2. D-Glucono-1,5-lactone 6-phosphate => 6-Phospho-D-gluconate. D-Glucono-1,5-lactone 6-phosphate + H2O <=> 6-Phospho-D-gluconate (R02035, EC 3.1.1.31). Catalysed by 6-phosphogluconolactonase: Thivi_4357.
3. 6-Phospho-D-gluconate => D-Ribulose 5-phosphate. 6-Phospho-D-gluconate + NADP+ <=> D-Ribulose 5-phosphate + CO2 + NADPH + H+ (R01528, EC 1.1.1.44). Catalysed by 6-phosphogluconate dehydrogenase: Thivi_4625. Alternatively: 6-Phospho-D-gluconate + NAD+ <=> D-Ribulose 5-phosphate + CO2 + NADH + H+ (R10221, EC 1.1.1.343). Catalysed by 6-phosphogluconate dehydrogenase: Thivi_4625.
4. D-Ribulose 5-phosphate <=> D-Xylulose 5-phosphate. Reaction R01529 (Thivi_3477), as in step 13 of module M00165.
5. From the product of step 3: D-Ribulose 5-phosphate <=> D-Ribose 5-phosphate. Reaction R01056 (Thivi_4240), as in step 12 of module M00165.
6. D-Ribose 5-phosphate + D-Xylulose 5-phosphate <=> Sedoheptulose 7-phosphate + D-Glyceraldehyde 3-phosphate. Reaction R01641 (Thivi_2348, Thivi_3122, Thivi_3123), as in step 11 of module M00165.
7. Sedoheptulose 7-phosphate + D-Glyceraldehyde 3-phosphate <=> D-Erythrose 4-phosphate + D-Fructose 6-phosphate. Reaction R08575 (Thivi_2932), as in step 9 of module M00165.
8. D-Erythrose 4-phosphate + D-Xylulose 5-phosphate <=> D-Fructose 6-phosphate + D-Glyceraldehyde 3-phosphate. Reaction R01067 (Thivi_2348, Thivi_3122, Thivi_3123), as in step 7 of module M00165.
9. D-Fructose 6-phosphate <=> alpha-D-Glucose 6-phosphate. alpha-D-Glucose 6-phosphate <=> D-Fructose 6-phosphate (R13199, EC 5.3.1.9). Catalysed by glucose-6-phosphate isomerase: Thivi_0105.
10. alpha-D-Glucose 6-phosphate <=> beta-D-Glucose 6-phosphate (R02739, EC 5.3.1.9). Catalysed by glucose-6-phosphate isomerase: Thivi_0105.

[Glycolysis (Embden-Meyerhof pathway), glucose => pyruvate (module M00001, complete in this genome)]
1. alpha-D-Glucose => alpha-D-Glucose 6-phosphate. ATP + alpha-D-Glucose <=> ADP + alpha-D-Glucose 6-phosphate (R01786, EC 2.7.1.2). Catalysed by glucokinase: Thivi_4581.
2. alpha-D-Glucose 6-phosphate <=> D-Fructose 6-phosphate. Reaction R13199 (Thivi_0105), as in step 9 of module M00004.
3. D-Fructose 6-phosphate => D-Fructose 1,6-bisphosphate. ATP + D-Fructose 6-phosphate <=> ADP + D-Fructose 1,6-bisphosphate (R00756, EC 2.7.1.11). Catalysed by 6-phosphofructokinase 1: Thivi_3405; ATP-dependent phosphofructokinase / diphosphate-dependent phosphofructokinase: Thivi_3381.
4. D-Fructose 1,6-bisphosphate <=> Glycerone phosphate + D-Glyceraldehyde 3-phosphate. Reaction R01068 (Thivi_2341), as in step 5 of module M00165.
5. Glycerone phosphate <=> D-Glyceraldehyde 3-phosphate. Reaction R01015 (Thivi_3909), as in step 4 of module M00165.
6. D-Glyceraldehyde 3-phosphate <=> 3-Phospho-D-glyceroyl phosphate. Reaction R01061 (Thivi_2347), as in step 3 of module M00165.
7. 3-Phospho-D-glyceroyl phosphate <=> 3-Phospho-D-glycerate. Reaction R01512 (Thivi_2344), as in step 2 of module M00165.
8. 3-Phospho-D-glycerate <=> 2-Phospho-D-glycerate. 2-Phospho-D-glycerate <=> 3-Phospho-D-glycerate (R01518, EC 5.4.2.12). Catalysed by 2,3-bisphosphoglycerate-independent phosphoglycerate mutase: Thivi_4328.
9. 2-Phospho-D-glycerate <=> Phosphoenolpyruvate. 2-Phospho-D-glycerate <=> Phosphoenolpyruvate + H2O (R00658, EC 4.2.1.11). Catalysed by enolase 1/2/3: Thivi_3975.
10. Phosphoenolpyruvate => Pyruvate. ATP + Pyruvate <=> ADP + Phosphoenolpyruvate (R00200, EC 2.7.1.40). Catalysed by pyruvate kinase: Thivi_2343, Thivi_2419.

[Glycine cleavage system (module M00621, complete in this genome)]
1. Glycine + Lipoylprotein <=> [Protein]-S8-aminomethyldihydrolipoyllysine + CO2 (R03425, EC 1.4.4.2). Catalysed by glycine cleavage system P protein (glycine dehydrogenase) subunit 1: Thivi_1840; glycine cleavage system P protein (glycine dehydrogenase) subunit 2: Thivi_1842.
2. [Protein]-S8-aminomethyldihydrolipoyllysine + Tetrahydrofolate <=> Dihydrolipoylprotein + 5,10-Methylenetetrahydrofolate + Ammonia (R04125, EC 2.1.2.10). Catalysed by glycine cleavage system T protein (aminomethyltransferase): Thivi_1838.
3. Dihydrolipoylprotein => Lipoylprotein. Dihydrolipoylprotein + NAD+ <=> Lipoylprotein + NADH + H+ (R03815, EC 1.8.1.4). Catalysed by dihydrolipoyl dehydrogenase: Thivi_0001, Thivi_3404.
4. From the substrate of step 2: Glycine + Tetrahydrofolate => Ammonia + 5,10-Methylenetetrahydrofolate. Glycine + Tetrahydrofolate + NAD+ <=> 5,10-Methylenetetrahydrofolate + Ammonia + CO2 + NADH + H+ (R01221, EC 1.4.1.27). Catalysed by glycine cleavage system P protein (glycine dehydrogenase) subunit 1: Thivi_1840; glycine cleavage system P protein (glycine dehydrogenase) subunit 2: Thivi_1842; dihydrolipoyl dehydrogenase: Thivi_0001, Thivi_3404; glycine cleavage system T protein (aminomethyltransferase): Thivi_1838; glycine cleavage system H protein: Thivi_1839.

[Serine biosynthesis, glycerate-3P => serine (module M00020, complete in this genome)]
1. 3-Phospho-D-glycerate => 3-Phosphonooxypyruvate. 3-Phospho-D-glycerate + NAD+ <=> 3-Phosphonooxypyruvate + NADH + H+ (R01513, EC 1.1.1.95). Catalysed by D-3-phosphoglycerate dehydrogenase / 2-oxoglutarate reductase: Thivi_2122.
2. 3-Phosphonooxypyruvate => O-Phospho-L-serine. O-Phospho-L-serine + 2-Oxoglutarate <=> 3-Phosphonooxypyruvate + L-Glutamate (R04173, EC 2.6.1.52). Catalysed by phosphoserine aminotransferase: Thivi_0640, Thivi_2121.
3. O-Phospho-L-serine => L-Serine. O-Phospho-L-serine + H2O <=> L-Serine + Orthophosphate (R00582, EC 3.1.3.3). Catalysed by phosphoserine phosphatase: Thivi_0217.

[Citrate cycle, first carbon oxidation, oxaloacetate => 2-oxoglutarate (module M00010, complete in this genome)]
1. Oxaloacetate + Acetyl-CoA <=> Citrate. Citrate + CoA <=> Acetyl-CoA + H2O + Oxaloacetate (R00351, EC 2.3.3.1, 2.3.3.5). Catalysed by citrate synthase: Thivi_0521, Thivi_2850; 2-methylcitrate synthase: Thivi_3241.
2. Citrate => Isocitrate. Citrate <=> cis-Aconitate + H2O (R01325, EC 4.2.1.3). Catalysed by aconitate hydratase: Thivi_1892. Then: Isocitrate <=> cis-Aconitate + H2O (R01900, EC 4.2.1.3). Catalysed by aconitate hydratase: Thivi_1892. Alternatively: Citrate <=> Isocitrate (R01324, EC 4.2.1.3). Catalysed by aconitate hydratase: Thivi_1892.
3. Isocitrate => 2-Oxoglutarate. Isocitrate + NADP+ <=> Oxalosuccinate + NADPH + H+ (R01899, EC 1.1.1.42). Catalysed by isocitrate dehydrogenase: Thivi_4572. Then: Oxalosuccinate <=> 2-Oxoglutarate + CO2 (R00268, EC 1.1.1.42). Catalysed by isocitrate dehydrogenase: Thivi_4572. Alternatively: Isocitrate + NADP+ <=> 2-Oxoglutarate + CO2 + NADPH + H+ (R00267, EC 1.1.1.42). Catalysed by isocitrate dehydrogenase: Thivi_4572.

[Pyruvate oxidation, pyruvate => acetyl-CoA (module M00307, complete in this genome)]
1. Pyruvate + Thiamin diphosphate => 2-(alpha-Hydroxyethyl)thiamine diphosphate. Pyruvate + Thiamin diphosphate <=> 2-(alpha-Hydroxyethyl)thiamine diphosphate + CO2 (R00014, EC 1.2.4.1). Catalysed by pyruvate dehydrogenase E1 component: Thivi_3407.
2. 2-(alpha-Hydroxyethyl)thiamine diphosphate + Enzyme N6-(lipoyl)lysine <=> [Dihydrolipoyllysine-residue acetyltransferase] S-acetyldihydrolipoyllysine + Thiamin diphosphate (R03270, EC 1.2.4.1). Catalysed by pyruvate dehydrogenase E1 component: Thivi_3407.
3. [Dihydrolipoyllysine-residue acetyltransferase] S-acetyldihydrolipoyllysine => Acetyl-CoA + Enzyme N6-(dihydrolipoyl)lysine. Acetyl-CoA + Enzyme N6-(dihydrolipoyl)lysine <=> CoA + [Dihydrolipoyllysine-residue acetyltransferase] S-acetyldihydrolipoyllysine (R02569, EC 2.3.1.12). Catalysed by pyruvate dehydrogenase E2 component (dihydrolipoyllysine-residue acetyltransferase): Thivi_3406.
* Alternative to steps 1-3: Pyruvate => Acetyl-CoA. Pyruvate + CoA + NAD+ <=> Acetyl-CoA + CO2 + NADH + H+ (R00209, EC 1.2.1.104). Catalysed by pyruvate dehydrogenase E1 component: Thivi_3407; dihydrolipoyl dehydrogenase: Thivi_0001, Thivi_3404; pyruvate dehydrogenase E2 component (dihydrolipoyllysine-residue acetyltransferase): Thivi_3406. Alternatively: 2 Reduced ferredoxin + Acetyl-CoA + CO2 + 2 H+ <=> 2 Oxidized ferredoxin + Pyruvate + CoA (R01196, EC 1.2.7.1). Catalysed by pyruvate-ferredoxin/flavodoxin oxidoreductase: Thivi_3180, Thivi_3813. Alternatively: Pyruvate + CoA + Oxidized flavodoxin <=> Acetyl-CoA + CO2 + Reduced flavodoxin (R10866, EC 1.2.8.1). Catalysed by pyruvate-ferredoxin/flavodoxin oxidoreductase: Thivi_3180, Thivi_3813.
4. Enzyme N6-(dihydrolipoyl)lysine => Enzyme N6-(lipoyl)lysine. Enzyme N6-(dihydrolipoyl)lysine + NAD+ <=> Enzyme N6-(lipoyl)lysine + NADH + H+ (R07618, EC 1.8.1.4). Catalysed by dihydrolipoyl dehydrogenase: Thivi_0001, Thivi_3404.

[Phosphate acetyltransferase-acetate kinase pathway, acetyl-CoA => acetate (module M00579, complete in this genome)]
1. Acetyl-CoA <=> Acetyl phosphate. Acetyl-CoA + Orthophosphate <=> CoA + Acetyl phosphate (R00230, EC 2.3.1.8). Catalysed by phosphate acetyltransferase: Thivi_0976; phosphate acetyltransferase: Thivi_0492.
2. Acetyl phosphate <=> Acetate. ATP + Acetate <=> ADP + Acetyl phosphate (R00315, EC 2.7.2.1). Catalysed by acetate kinase: Thivi_0491, Thivi_0977.

[CAM (Crassulacean acid metabolism), light (module M00169, complete in this genome)]
1. (S)-Malate <=> Pyruvate + CO2. (S)-Malate + NADP+ <=> Pyruvate + CO2 + NADPH + H+ (R00216, EC 1.1.1.40). Catalysed by malate dehydrogenase (oxaloacetate-decarboxylating)(NADP+): Thivi_2510, Thivi_2539.
2. Pyruvate => Phosphoenolpyruvate. ATP + Pyruvate + Orthophosphate <=> AMP + Phosphoenolpyruvate + Diphosphate (R00206, EC 2.7.9.1). Catalysed by pyruvate, orthophosphate dikinase: Thivi_3053.

[Reductive citrate cycle (Arnon-Buchanan cycle) (module M00173, partly present)]
1. Acetyl-CoA <=> Pyruvate. Reaction R01196 (Thivi_3180, Thivi_3813), as in the alternative to steps 1-3 of module M00307. Alternatively: Reaction R10866 (Thivi_3180, Thivi_3813), as in the alternative to steps 1-3 of module M00307.
2. Pyruvate => Phosphoenolpyruvate. ATP + Pyruvate + H2O <=> AMP + Phosphoenolpyruvate + Orthophosphate (R00199, EC 2.7.9.2). Catalysed by pyruvate, water dikinase: Thivi_1903. Alternatively: Reaction R00206 (Thivi_3053), as in step 2 of module M00169.
3. Phosphoenolpyruvate => Oxaloacetate. Orthophosphate + Oxaloacetate <=> H2O + Phosphoenolpyruvate + CO2 (R00345, EC 4.1.1.31). Catalysed by phosphoenolpyruvate carboxylase: Thivi_2806.
* Alternative to steps 2-3: Pyruvate => Oxaloacetate. ATP + Pyruvate + HCO3- <=> ADP + Orthophosphate + Oxaloacetate (R00344, EC 6.4.1.1). Catalysed by pyruvate carboxylase subunit A: Thivi_0050; pyruvate carboxylase subunit B: Thivi_0052.
4. Oxaloacetate <=> (S)-Malate. Reaction R00342. No gene is listed for this step.
5. (S)-Malate <=> Fumarate. (S)-Malate <=> Fumarate + H2O (R01082, EC 4.2.1.2). Catalysed by fumarate hydratase, class I: Thivi_4525.
6. Fumarate <=> Succinate. Quinone + Succinate <=> Hydroquinone + Fumarate (R02164, EC 1.3.5.1). Catalysed by succinate dehydrogenase flavoprotein subunit: Thivi_2777, Thivi_4349; succinate dehydrogenase iron-sulfur subunit: Thivi_2776, Thivi_4347; succinate dehydrogenase cytochrome b subunit: Thivi_2778, Thivi_4351; succinate dehydrogenase membrane anchor subunit: Thivi_4350.
7. Succinate <=> Succinyl-CoA. ATP + Succinate + CoA <=> ADP + Orthophosphate + Succinyl-CoA (R00405, EC 6.2.1.5). Catalysed by succinyl-CoA synthetase alpha subunit: Thivi_3358; succinyl-CoA synthetase beta subunit: Thivi_3357.
8. Succinyl-CoA <=> 2-Oxoglutarate. Reaction R01197. No gene is listed for this step.
9. 2-Oxoglutarate <=> Isocitrate. Reaction R00267 (Thivi_4572), as in step 3 of module M00010.
10. Isocitrate => cis-Aconitate. Reaction R01900 (Thivi_1892), as in step 2 of module M00010.
11. cis-Aconitate => Citrate. Reaction R01325 (Thivi_1892), as in step 2 of module M00010.
12. Citrate => (3S)-Citryl-CoA. Reaction R01322. No gene is listed for this step.
13. (3S)-Citryl-CoA => Oxaloacetate + Acetyl-CoA. Reaction R00354. No gene is listed for this step.

[Formaldehyde assimilation, serine pathway (module M00346, partly present)]
1. Glycine => L-Serine. 5,10-Methylenetetrahydrofolate + Glycine + H2O <=> Tetrahydrofolate + L-Serine (R00945, EC 2.1.2.1). Catalysed by glycine hydroxymethyltransferase: Thivi_1030.
2. L-Serine => Hydroxypyruvate. Reaction R00588. No gene is listed for this step.
3. Hydroxypyruvate => D-Glycerate. D-Glycerate + NAD+ <=> Hydroxypyruvate + NADH + H+ (R01388, EC 1.1.1.29). Catalysed by glycerate dehydrogenase: Thivi_1421, Thivi_1523.
4. D-Glycerate => 2-Phospho-D-glycerate. D-Glycerate + ATP <=> 2-Phospho-D-glycerate + ADP (R08572, EC 2.7.1.165). Catalysed by glycerate 2-kinase: Thivi_1024.
5. 2-Phospho-D-glycerate <=> Phosphoenolpyruvate. Reaction R00658 (Thivi_3975), as in step 9 of module M00001.
6. Phosphoenolpyruvate => Oxaloacetate. Reaction R00345 (Thivi_2806), as in step 3 of module M00173.
7. Oxaloacetate <=> (S)-Malate. Reaction R00342. No gene is listed for this step.
8. (S)-Malate => L-Malyl-CoA. Reaction R01256. No gene is listed for this step.
9. L-Malyl-CoA <=> Glyoxylate. Reaction R00473. No gene is listed for this step.
10. Glyoxylate => Glycine. Reaction R00588. No gene is listed for this step.

[Glyoxylate cycle (module M00012, partly present)]
1. Acetyl-CoA + Oxaloacetate <=> Citrate. Reaction R00351 (Thivi_0521, Thivi_2850, Thivi_3241), as in step 1 of module M00010.
2. Citrate => cis-Aconitate. Reaction R01325 (Thivi_1892), as in step 2 of module M00010.
3. cis-Aconitate => Isocitrate. Reaction R01900 (Thivi_1892), as in step 2 of module M00010.
4. Isocitrate => Glyoxylate. Isocitrate <=> Succinate + Glyoxylate (R00479, EC 4.1.3.1). Catalysed by isocitrate/methylisocitrate lyase: Thivi_3995.
5. Acetyl-CoA + Glyoxylate <=> (S)-Malate. (S)-Malate + CoA <=> Acetyl-CoA + H2O + Glyoxylate (R00472, EC 2.3.3.9). Catalysed by malate synthase: Thivi_2151.
6. (S)-Malate <=> Oxaloacetate. Reaction R00342. No gene is listed for this step.

[Further reactions]
* Acetyl-CoA => Malonyl-CoA. ATP + Acetyl-CoA + HCO3- <=> ADP + Orthophosphate + Malonyl-CoA (R00742, EC 6.4.1.2). Catalysed by acetyl-CoA carboxylase, biotin carboxylase subunit: Thivi_1101; acetyl-CoA carboxylase carboxyl transferase subunit alpha: Thivi_0840; acetyl-CoA carboxylase carboxyl transferase subunit beta: Thivi_0915; acetyl-CoA carboxylase biotin carboxyl carrier protein: Thivi_1100.
* Acetoacetyl-CoA <=> Acetyl-CoA. 2 Acetyl-CoA <=> CoA + Acetoacetyl-CoA (R00238, EC 2.3.1.9). Catalysed by acetyl-CoA C-acetyltransferase: Thivi_3439.
* Acetoacetyl-CoA <=> (R)-3-Hydroxybutanoyl-CoA. (R)-3-Hydroxybutanoyl-CoA + NADP+ <=> Acetoacetyl-CoA + NADPH + H+ (R01977, EC 1.1.1.36). Catalysed by acetoacetyl-CoA reductase: Thivi_3435.
* D-Ribulose 1,5-bisphosphate => 2-Phosphoglycolate + 3-Phospho-D-glycerate. D-Ribulose 1,5-bisphosphate + Oxygen <=> 3-Phospho-D-glycerate + 2-Phosphoglycolate (R03140, EC 4.1.1.39). Catalysed by ribulose-bisphosphate carboxylase large chain: Thivi_1570, Thivi_1992, Thivi_4238; ribulose-bisphosphate carboxylase small chain: Thivi_1571.
* Coenzyme M 7-mercaptoheptanoylthreonine-phosphate heterodisulfide => Coenzyme B + Coenzyme M. Coenzyme B + Coenzyme M + 2 Oxidized ferredoxin <=> Coenzyme M 7-mercaptoheptanoylthreonine-phosphate heterodisulfide + 2 Reduced ferredoxin + 2 H+ (R11931, EC 1.8.7.3). Catalysed by heterodisulfide reductase subunit B2: Thivi_3111; heterodisulfide reductase subunit C2: Thivi_3112.
* Coenzyme M 7-mercaptoheptanoylthreonine-phosphate heterodisulfide => Coenzyme B + Coenzyme M. Coenzyme B + Coenzyme M + 2 Coenzyme F420 + 2 Reduced ferredoxin + 2 H+ <=> Coenzyme M 7-mercaptoheptanoylthreonine-phosphate heterodisulfide + 2 Reduced coenzyme F420 + 2 Oxidized ferredoxin (R11928, EC 1.8.98.4). Catalysed by heterodisulfide reductase subunit B2: Thivi_3111; heterodisulfide reductase subunit C2: Thivi_3112.
* Coenzyme M 7-mercaptoheptanoylthreonine-phosphate heterodisulfide => Coenzyme B + Coenzyme M. Coenzyme B + Coenzyme M + 2 Reduced ferredoxin + 2 H+ <=> Coenzyme M 7-mercaptoheptanoylthreonine-phosphate heterodisulfide + 2 Oxidized ferredoxin + 2 Hydrogen (R11943, EC 1.8.98.5). Catalysed by heterodisulfide reductase subunit B2: Thivi_3111; heterodisulfide reductase subunit C2: Thivi_3112.
* Coenzyme M 7-mercaptoheptanoylthreonine-phosphate heterodisulfide => Coenzyme B + Coenzyme M. Coenzyme B + Coenzyme M + 2 Reduced ferredoxin + 2 CO2 + 2 H+ <=> Coenzyme M 7-mercaptoheptanoylthreonine-phosphate heterodisulfide + 2 Oxidized ferredoxin + 2 Formate (R11944, EC 1.8.98.6). Catalysed by heterodisulfide reductase subunit B2: Thivi_3111; heterodisulfide reductase subunit C2: Thivi_3112.
* Acetate => Acetyl-CoA. ATP + Acetate + CoA <=> AMP + Diphosphate + Acetyl-CoA (R00235, EC 6.2.1.1). Catalysed by acetyl-CoA synthetase: Thivi_0244.
* 10-Formyltetrahydrofolate => 5,10-Methenyltetrahydrofolate. 5,10-Methenyltetrahydrofolate + H2O <=> 10-Formyltetrahydrofolate + H+ (R01655, EC 3.5.4.9). Catalysed by methylenetetrahydrofolate dehydrogenase (NADP+) / methenyltetrahydrofolate cyclohydrolase: Thivi_3625.
* 5,10-Methenyltetrahydrofolate => 5,10-Methylenetetrahydrofolate. 5,10-Methylenetetrahydrofolate + NADP+ <=> 5,10-Methenyltetrahydrofolate + NADPH (R01220, EC 1.5.1.5). Catalysed by methylenetetrahydrofolate dehydrogenase (NADP+) / methenyltetrahydrofolate cyclohydrolase: Thivi_3625.
* 5,10-Methylenetetrahydrofolate => 5-Methyltetrahydrofolate. 5-Methyltetrahydrofolate + NAD+ <=> 5,10-Methylenetetrahydrofolate + NADH + H+ (R07168, EC 1.5.1.54). Catalysed by methylenetetrahydrofolate reductase (NADH): Thivi_3583.
* L-Serine => O-Acetyl-L-serine. L-Serine + Acetyl-CoA <=> O-Acetyl-L-serine + CoA (R00586, EC 2.3.1.30). Catalysed by serine O-acetyltransferase: Thivi_1637, Thivi_3143.
* D-Ribose 5-phosphate <=> 5-Phospho-alpha-D-ribose 1-diphosphate. ATP + D-Ribose 5-phosphate <=> AMP + 5-Phospho-alpha-D-ribose 1-diphosphate (R01049, EC 2.7.6.1). Catalysed by ribose-phosphate pyrophosphokinase: Thivi_4178.
* 2-Methylcitrate => (Z)-But-2-ene-1,2,3-tricarboxylate. 2-Methylcitrate <=> (Z)-But-2-ene-1,2,3-tricarboxylate + H2O (R04424, EC 4.2.1.79). Catalysed by 2-methylcitrate dehydratase: Thivi_3242.
* (Z)-But-2-ene-1,2,3-tricarboxylate <=> (2S,3R)-3-Hydroxybutane-1,2,3-tricarboxylate. (2S,3R)-3-Hydroxybutane-1,2,3-tricarboxylate <=> (Z)-But-2-ene-1,2,3-tricarboxylate + H2O (R04425, EC 4.2.1.99). Catalysed by aconitate hydratase A / 2-methylisocitrate dehydratase: Thivi_1892.
* 2-Oxoglutarate => Succinyl-CoA. 2-Oxoglutarate + CoA + NAD+ <=> Succinyl-CoA + CO2 + NADH + H+ (R08549, EC 1.2.1.105). Catalysed by 2-oxoglutarate dehydrogenase E1 component: Thivi_3855; dihydrolipoyl dehydrogenase: Thivi_0001, Thivi_3404; 2-oxoglutarate dehydrogenase E2 component (dihydrolipoamide succinyltransferase): Thivi_3854.
* alpha-D-Glucose 6-phosphate <=> beta-D-Fructose 6-phosphate (R02740, EC 5.3.1.9). Catalysed by glucose-6-phosphate isomerase: Thivi_0105.
* L-Serine => Ammonia + Pyruvate. L-Serine <=> Pyruvate + Ammonia (R00220, EC 4.3.1.19). Catalysed by threonine dehydratase: Thivi_3675.
* Formaldehyde => Formate. S-Formylglutathione + H2O <=> Formate + Glutathione (R00527, EC 3.1.2.12). Catalysed by S-formylglutathione hydrolase: Thivi_4476.

[Other genes on the map]
* Thivi_3240: methylisocitrate lyase [K03417; EC 4.1.3.30]

[Modules complete in this genome]
* Serine biosynthesis, glycerate-3P => serine (M00020)
* Citrate cycle, first carbon oxidation, oxaloacetate => 2-oxoglutarate (M00010)
* Glycolysis, core module involving three-carbon compounds (M00002)
* Pentose phosphate pathway (Pentose phosphate cycle) (M00004)
* PRPP biosynthesis, ribose-5P => PRPP (M00005)
* Pentose phosphate pathway, oxidative phase, glucose-6P => ribulose-5P (M00006)
* Glycolysis (Embden-Meyerhof pathway), glucose => pyruvate (M00001)
* Pentose phosphate pathway, non-oxidative phase, fructose-6P => ribose-5P (M00007)
* Glycine cleavage system (M00621)
* Phosphate acetyltransferase-acetate kinase pathway, acetyl-CoA => acetate (M00579)
* Pyruvate oxidation, pyruvate => acetyl-CoA (M00307)
* Reductive pentose phosphate cycle (Calvin cycle) (M00165)
* CAM (Crassulacean acid metabolism), light (M00169)
